iGC535_HCO3High (cristalzucsd/Nitrosomonaseuropaea), a genome-scale metabolic model of an organism or community that the file does not name: subsystems with one or two reactions
The model file names no subsystems; reactions are grouped by the subsystem or pathway that their identifiers have in BiGG, VMH, KEGG or MetaCyc, so a group may be only a fragment of its pathway.

Nucleotide Metabolism
- AMP + Inorganic triphosphate <=> ADP + Diphosphate in the cytosol. Adenylate kinase (Inorganic triphosphate) (EC 2.7.4.3), encoded by ALW85_RS10065.
- ATP + Ammonium + UTP => ADP + CTP + 2 H+ + Phosphate in the cytosol. CTP synthase  NH3 (EC 6.3.4.2), encoded by ALW85_RS05440.

IMP Biosynthesis
- 5-amino-1-(5-phospho-D-ribosyl)imidazole + CO2 <=> 5-amino-1-(5-phospho-D-ribosyl)imidazole-4-carboxylate + H+ in the cytosol. Phosphoribosylaminoimidazole carboxylase (EC 4.1.1.21), encoded by ALW85_RS04540.

Nitrogen metabolism
- Allantoin + H2O => Allantoate + H+ in the cytosol. Allantoinase (EC 3.5.2.5), encoded by ALW85_RS08680.

Phenylalanine, tyrosine and tryptophan biosynthesis
- Chorismate + Ammonium => Anthranilate + H2O + H+ + Pyruvate in the cytosol. Anthranilate synthase 2 (EC 4.1.3.27), encoded by ALW85_RS11225 and ALW85_RS00085.

Sulfur metabolism
- Adenosine 5'-phosphosulfate + Reduced thioredoxin <=> AMP + 2 H+ + Sulfite + Oxidized thioredoxin in the cytosol. Adenosine 5'-phosphosulfate reductase; (EC 1.8.4.10), encoded by ALW85_RS04475.

Biomass and maintenance functions
- ATP + H2O => ADP + H+ + Phosphate in the cytosol. ATP maintenance requirement (EC 3.6.1.15, 3.6.1.3, 3.6.1.5), no gene assigned.
- ATP + H2O => ADP + H+ + Phosphate in the cytosol. Nucleoside-triphosphatase (ATP) (EC 3.6.1.15, 3.6.1.3, 3.6.1.5), encoded by (ALW85_RS01010 and ALW85_RS01100 and ALW85_RS01105 and ALW85_RS07705 and ALW85_RS09640) or ALW85_RS05315 or ALW85_RS06320 or ALW85_RS03035 or (ALW85_RS01040 and ALW85_RS01045 and ALW85_RS01050 and ALW85_RS01055 and ALW85_RS01060 and ALW85_RS01065 and ALW85_RS01070 and ALW85_RS01075).

Butanoate metabolism
- R R 2 3 Butanediol + Nicotinamide adenine dinucleotide <=> R Acetoin + H+ + Nicotinamide adenine dinucleotide - reduced in the cytosol. R R  butanediol dehydrogenase (EC 1.1.1.4), encoded by ALW85_RS08600.
- CO2 + H2O <=> H+ + Bicarbonate in the cytosol. HCO3 equilibration reaction (EC 4.2.1.1), encoded by (ALW85_RS03185 and ALW85_RS10025) or ALW85_RS06265.

Wood Ljungadhl Pathway
- Carbon monoxide + Ferredoxin (oxidized form 4:2) + H2O => CO2 + Ferredoxin (reduced form 4:2) + 2 H+ in the cytosol. Carbon monoxide dehydrogenase / acetyl-CoA synthase 2, encoded by ALW85_RS12015.

Porphyrin and chlorophyll metabolism
- ATP + Cob(I)yrinate a,c diamide + H+ => Adenosyl cobyrinate diamide + Inorganic triphosphate in the cytosol. Cob(I)yrinic acid a,c-diamide adenosyltransferase (EC 2.5.1.17), encoded by ALW85_RS03325.

Folate biosynthesis
- Dihydroneopterin => 2 Amino 4 hydroxy 6 hydroxymethyl 7 8 dihydropteridine + Glycolaldehyde in the cytosol. Dihydroneopterin aldolase, encoded by ALW85_RS01155.
- 2 Amino 4 hydroxy 6 hydroxymethyl 7 8 dihydropteridine + 4-Aminobenzoate => Dihydropteroate + H2O in the cytosol. Dihydropteroate synthase, encoded by ALW85_RS02795.

Riboflavin metabolism
- GTP + 3 H2O => 2 5 Diamino 6 hydroxy 4 5 phosphoribosylamino pyrimidine + Formate + 2 H+ + Diphosphate in the cytosol. GTP cyclohydrolase II, encoded by ALW85_RS13330.
- 2 5 Diamino 6 hydroxy 4 5 phosphoribosylamino pyrimidine + H2O + H+ => 5-Amino-6-(5'-phosphoribosylamino)uracil + Ammonium in the cytosol. Diaminohydroxyphosphoribosylaminopyrimidine deaminase, encoded by ALW85_RS04145.

Fatty Acid Degradation
- ATP + Coenzyme A + Tetradecanoate (n-C14:0) <=> AMP + Diphosphate + Tetradecanoyl-CoA (n-C14:0CoA) in the cytosol. Fatty acid  CoA ligase  tetradecanoate, encoded by ALW85_RS05840 or ALW85_RS12250 or ALW85_RS11680 or ALW85_RS08090.

Fatty acid activation
- ATP + Coenzyme A + Hexadecanoate (n-C16:0) <=> AMP + Palmitoyl-CoA (n-C16:0CoA) + Diphosphate in the cytosol. Fatty acid  CoA ligase  hexadecanoate (EC 6.2.1.3), encoded by ALW85_RS05840 or ALW85_RS12250 or ALW85_RS11680 or ALW85_RS08090.
- ATP + Coenzyme A + Octadecanoate (n-C18:0) <=> AMP + Diphosphate + Stearoyl-CoA (n-C18:0CoA) in the cytosol. Fatty acid  CoA ligase  octadecanoate (EC 6.2.1.3), encoded by ALW85_RS05840 or ALW85_RS12250 or ALW85_RS11680 or ALW85_RS08090.

Cholesterol metabolism
- Farnesyl diphosphate + Isopentenyl diphosphate => Geranylgeranyl diphosphate + Diphosphate in the cytosol. Farnesyltranstransferase (EC 2.5.1.29), encoded by ALW85_RS06025.

Teichoic acid biosynthesis
- CTP + Glycerol 3-phosphate + H+ => CDPglycerol + Diphosphate in the cytosol. Glycerol-3-phosphate cytidylyltransferase (EC 2.7.7.39), no gene assigned.
- 25 D-Alanine + 25 ATP + 25 CDPglycerol + UDP-N-acetyl-D-mannosamine => 25 AMP + 25 CMP + 26 H+ + 25 Diphosphate + Glycerol teichoic acid (n=25), unlinked, D-ala (specific CL) + UDP in the cytosol. Glycerol techoic acid synthesis (D-ala, n=25), no gene assigned.

Glycine, serine and threonine metabolism
- Glycine + H+ + Lipoylprotein => S Aminomethyldihydrolipoylprotein + CO2 in the cytosol. Glycine-cleavage complex (EC 1.4.4.2), encoded by ALW85_RS03200 and ALW85_RS03205.

One carbon pool by folate
- S Aminomethyldihydrolipoylprotein + 5,6,7,8-Tetrahydrofolate => Dihydrolipolprotein + 5,10-Methylenetetrahydrofolate + Ammonium in the cytosol. Glycine cleavage complex (EC 2.1.2.10), encoded by ALW85_RS03200 and ALW85_RS03205.

Energy Metabolism
- Ferredoxin (oxidized form 4:2) + 2 Hydrogen + Nicotinamide adenine dinucleotide phosphate <=> Ferredoxin (reduced form 4:2) + 3 H+ + Nicotinamide adenine dinucleotide phosphate - reduced in the cytosol. Ferredoxin NADPH linked hydrogenase, encoded by ALW85_RS04490.
- Ferredoxin (reduced form 4:2) + 3 H+ + Nicotinamide adenine dinucleotide - reduced => Ferredoxin (oxidized form 4:2) + 2 Hydrogen + Nicotinamide adenine dinucleotide in the cytosol. Ferredoxin NADH linked hydrogenase, encoded by ALW85_RS11230 and ALW85_RS12015. Closed in the default model.

NAD Metabolism
- ATP + Deamino-NAD+ + L-Glutamine + H2O => AMP + L-Glutamate + H+ + Nicotinamide adenine dinucleotide + Diphosphate in the cytosol. Nicotinate-mononucleotide adenylyltransferase (EC 6.3.5.1), encoded by ALW85_RS00935.

Central Metabolism
- ATP + Phosphate + Pyruvate => AMP + H+ + Phosphoenolpyruvate + Diphosphate in the cytosol. Pyruvate,phosphate dikinase. (EC 2.7.9.1), encoded by ALW85_RS12335.
- CO2 + H2O + D-Ribulose 1,5-bisphosphate => 2 3-Phospho-D-glycerate + 2 H+ in the cytosol. Ribulose-bisphosphate carboxylase (EC 4.1.1.39), encoded by ALW85_RS09995 and ALW85_RS10000.

Selenoamino acid metabolism
- ATP + H2O + Selenide => AMP + Phosphate + Selenophosphate in the cytosol. Selenophosphate synthase (EC 2.7.9.3), encoded by ALW85_RS03835.

Aminosugar metabolism
- H2O + UDP-N-acetyl-D-glucosamine <=> N-Acetyl-D-mannosamine + H+ + UDP in the cytosol. UDP-N-acetyl-D-glucosamine 2-epimerase (Hydrolysis) (EC 3.2.1.183, 5.1.3.14, 5.1.3.7), encoded by ALW85_RS02565 or ALW85_RS11750.

Benzoate degradation
- Coenzyme A + 3-Oxoadipyl-CoA => Acetyl-CoA + Succinyl-CoA in the cytosol. 3-oxoadipyl-CoA thiolase (EC 2.3.1.16, 2.3.1.174), encoded by ALW85_RS07980 or ALW85_RS11820.

ROS Detoxification
- 2 Hydrogen peroxide => 2 H2O + O2 in the cytosol. Catalase (EC 1.11.1.21, 1.11.1.6), encoded by ALW85_RS09820.
- 2 H+ + 2 Superoxide anion => Hydrogen peroxide + O2 in the cytosol. Superoxide dismutase (EC 1.15.1.1), encoded by ALW85_RS04550.

Methylglyoxal Metabolism
- H2O + (R)-S-Lactoylglutathione => Reduced glutathione + H+ + D-Lactate in the cytosol. Hydroxyacylglutathione hydrolase (EC 3.1.2.6), encoded by ALW85_RS00730.

Glutathione metabolism
- 2 Reduced glutathione + Hydrogen peroxide => Oxidized glutathione + 2 H2O in the cytosol. Glutathione peridoxase (EC 1.11.1.9), encoded by ALW85_RS06260.

Cofactor and Prosthetic Group Metabolism
- Hydrogen peroxide + Reduced thioredoxin => 2 H2O + Oxidized thioredoxin in the cytosol. Hydrogen peroxide reductase (thioredoxin) (EC 1.11.1.15, 1.11.1.16), encoded by ALW85_RS04030 and ALW85_RS06260 and ALW85_RS12860.

Nucleotides
- CMP + CTP <=> 2 CDP in the cytosol. Adenylate kinase, encoded by ALW85_RS10065.
- CTP + DCMP <=> CDP + DCDP in the cytosol. Adenylate kinase, encoded by ALW85_RS10065.

Purine metabolism
- DTMP + Ttp <=> DTDP + Tdp in the cytosol. Adenylate kinase, encoded by ALW85_RS10065.
- Trimetaphosphate P3O9 + Ttp <=> 2 Tdp in the cytosol. Adenylate kinase, encoded by ALW85_RS10065.

iron metabolism
- Iron [extracellular space] <=> Iron [periplasm]. Iron transporter, encoded by ALW85_RS03760 or ALW85_RS09295.
- Iron [periplasm] <=> Iron [cytosol]. Iron transporter, encoded by ALW85_RS03760 or ALW85_RS09295.

Calvin cycle/Pentose phosphate pathway
- (R)-S-Lactoylglutathione <=> Reduced glutathione + Methylglyoxal in the cytosol. Glyoxalase I; Ni-dependent (EC 4.4.1.5), encoded by ALW85_RS07470.
- ATP + D-Ribulose 5-phosphate => ADP + H+ + D-Ribulose 1,5-bisphosphate in the cytosol. Phosphoribulokinase (EC 2.7.1.19), encoded by ALW85_RS07710.

Fructose and mannose metabolism
- D-Fructose 1-phosphate <=> Dihydroxyacetone phosphate + D-Glyceraldehyde in the cytosol. D Fructose 1 phosphate D glyceraldehyde 3 phosphate lyase (EC 4.1.2.13), encoded by ALW85_RS01710.

Aromatic Compound degradation
- Phenol [periplasm] <=> Phenol [extracellular space]. Phenol transport via diffusion (extra-organism to periplasm), encoded by ALW85_RS13290 or ALW85_RS05345.

Carbon fixation
- O2 + D-Ribulose 1,5-bisphosphate => 2-Phosphoglycolate + 3-Phospho-D-glycerate + 2 H+ in the cytosol. Ribulose-bisphosphate carboxylase (EC 1.13.11, 4.1.1.39), encoded by ALW85_RS09995 and ALW85_RS10000.

Glyoxylate and dicarboxylate metabolism
- Glycolate + O2 => Glyoxylate + Hydrogen peroxide in the cytosol. Glycolate oxidase (EC 1.1.3.15), encoded by ALW85_RS03520 and ALW85_RS03530 and ALW85_RS03525 and ALW85_RS08710.